One subsystem of 46256.0 (lanl/friendlyNets), a genome-scale metabolic model of Weissella hellenica: 4 reactions and 5 genes.
The model file names no subsystems; reactions are grouped by the subsystem or pathway that their identifiers have in BiGG, VMH, KEGG or MetaCyc, so a group may be only a fragment of its pathway.

- L-Sorbose + Protein N-pros-phosphohistidine <=> L-Sorbose 1P + Protein histidine in the cytosol. Protein-N(pai)-phosphohistidine:sugar N(pai)-phosphotransferase (EC 2.7.1.69), encoded by WP_042492671.1 or WP_042492118.1.
- D-fructose-1-phosphate <=> D-Glyceraldehyde + Glycerone-phosphate in the cytosol. D-Fructose 1-phosphate D-glyceraldehyde-3-phosphate-lyase (EC 4.1.2.13), encoded by WP_042493034.1.
- Sorbitol + NAD <=> NADH + H+ + D-Fructose in the cytosol. D-Glucitol:NAD+ 2-oxidoreductase (EC 1.1.1.124, 1.1.1.138, 1.1.1.14), encoded by WP_042492594.1 or WP_147161946.1.
- D-mannose-6-phosphate => 6-O-phosphonato-beta-D-fructofuranose in the cytosol. D-mannose-6-phosphate aldose-ketose-isomerase (EC 5.3.1.8), no gene assigned.

Genes: WP_042492671.1, WP_042492118.1, WP_042493034.1, WP_042492594.1, WP_147161946.1

Subsystem: Fructose and mannose metabolism